# Cardiolipin Biosynthesis CL(15:0/i-16:0/i-17:0/23:0) (SMP0205298)

Organism: Homo sapiens
Category: Metabolic

## Description
Cardiolipin (CL) is an important component of the inner mitochondrial membrane where it constitutes about 20% of the total lipid composition. It is essential for the optimal function of numerous enzymes that are involved in mitochondrial energy metabolism (Wikipedia). Cardiolipin biosynthesis occurs mainly in the mitochondria, but there also exists an alternative synthesis route for CDP-diacylglycerol that takes place in the endoplasmic reticulum. This second route may supplement this pathway. All membrane-localized enzymes are coloured dark green in the image. First, dihydroxyacetone phosphate (or glycerone phosphate) from glycolysis is used by the cytosolic enzyme glycerol-3-phosphate dehydrogenase [NAD(+)] to synthesize sn-glycerol 3-phosphate. Second, the mitochondrial outer membrane enzyme glycerol-3-phosphate acyltransferase esterifies an acyl-group to the sn-1 position of sn-glycerol 3-phosphate to form 1-acyl-sn-glycerol 3-phosphate (lysophosphatidic acid or LPA). Third, the enzyme 1-acyl-sn-glycerol-3-phosphate acyltransferase converts LPA into phosphatidic acid (PA or 1,2-diacyl-sn-glycerol 3-phosphate) by esterifying an acyl-group to the sn-2 position of the glycerol backbone. PA is then transferred to the inner mitochondrial membrane to continue cardiolipin synthesis. Fourth, magnesium-dependent phosphatidate cytidylyltransferase catalyzes the conversion of PA into CDP-diacylglycerol. Fifth, CDP-diacylglycerol--glycerol-3-phosphate 3-phosphatidyltransferase synthesizes phosphatidylglycerophosphate (PGP). Sixth, phosphatidylglycerophosphatase and protein-tyrosine phosphatase dephosphorylates PGP to form phosphatidylglycerol (PG). Last, cardiolipin synthase catalyzes the synthesis of cardiolipin by transferring a phosphatidyl group from a second CDP-diacylglycerol to PG. It requires a divalent metal cation cofactor.

## References
PMID 16678169, PMID 21173190, PMID 22409430, PMID 18238778, PMID 16460752, PMID 24549054, PMID 7772607, PMID 14702039, PMID 17974005